blankName (QuantitativeBiology/ai-hackathon-humangem): Exchange/demand reactions (part 1 of 2)
Organism: Homo sapiens
1658 reactions.

Boundary reactions, extracellular, leaves the system: (3S)-phytanic acid; benzo[a]pyrene; naphthalene; aflatoxin B1; trichloroethene; bromobenzene; 7,12-dimethylbenz[a]anthracene; 4-(n-nitrosomethylamino)-1-(3-pyridyl)-1-butanone; 1-nitronaphthalene; 1,1-dichloroethylene; 1,2-dibromoethane; TAG-extraction; chylomicron; SMCFA-blood-pool; propanoate; butyrate; valeric acid; hexanoic acid; heptylic acid; octanoic acid; nonanoic acid; decanoic acid; undecylic acid; NEFA blood pool in; (3R)-phytanic acid; VLDL; HDL; LDL; chylomicron remnant; VLDL remnant; HDL remnant; LDL remnant; NEFA blood pool out; CO2; alanine; cysteine; NH3; urate; H+; glycerol; acetate; ornithine; sulfite; phospholipids extracellular pool; methylimidazoleacetic acid; 4-aminobutyrate; dopamine; noradrenaline; 5-hydroxy-L-tryptophan; adrenaline; D-aspartate; D-alanine; ethanol; 5-formyl-THF; PNP; lactose; H2S; 1-methylnicotinamide; thiamin-P; thiamin-PPP; heme; dihydroneopterin; biocytin; heparan sulfate proteoglycan; keratan sulfate I; keratan sulfate I, degradation product 1; keratan sulfate II (core 2-linked); keratan sulfate II (core 4-linked); chondroitin sulfate A (GalNAc4S-GlcA) proteoglycan; chondroitin sulfate B - dermatan sulfate (IdoA2S-GalNAc4S) proteoglycan; chondroitin sulfate C (GalNAc6S-GlcA) proteoglycan; chondroitin sulfate D (GlcNAc6S-GlcA2S) proteoglycan; chondroitin sulfate E (GalNAc4,6diS-GlcA) proteoglycan; hyaluronate; hyaluronan biosynthesis, precursor 1; de-Fuc form of PA6; PA6; n2m2nmasn; sialyl-Tn antigen; disialyl-T antigen; estradiol-17beta 3-glucuronide; LPL; sarcosine; acetoacetate; (R)-3-hydroxybutanoate; L-lactate; D-lactate; mannose; xylitol; fructose; galactose; ADP-ribose; nicotinate; retinol; iodide; nitrite; alpha-tocotrienol; gamma-tocotrienol; ITP; dITP; hemoglobin; ascorbate; hydrogen-cyanide; homoserine; lepidimoide; leukotriene F4; malonate; oxalate; chitin-component; glucosamine; selenate; 2-acetyl-1-alkyl-sn-glycero-3-phosphocholine; 1-organyl-2-lyso-sn-glycero-3-phosphocholine; citrulline; apoC-lys; D-xylose; glycophosphatidylinositol-(GPI)-anchored-protein-precursor; 10-formyl-THF; 10-formyl-THF-glu(5); 10-formyl-THF-glu(6); 10-formyl-THF-glu(7); fatty acid pool; 13-cis-retinoyl-glucuronide; 24R,25-dihyoxyvitamin D2; (24R)-24,25-dihydroxycalciol; 4-nitrocatechol; 25-hydroxyvitamin D2; calcidiol; 2-hydroxybutyrate; 2-methylcitrate; 3,4-dihydroxyphenylethyleneglycol; L-dopa; cGMP; L-3-amino-isobutanoate; D-3-amino-isobutanoate; 4-hydroxy-debrisoquine; 4-hydroxyphenylacetate; isocaproic-aldehyde; 4-hydroxy-tolbutamide; 4-nitrophenyl-sulfate; 4-pyridoxate; 5-alpha-dihydrotestosterone; 5alpha-dihydrotestosterone-glucuronide; 5alpha-dihydrotestosterone-sulfate; pentaglutamyl-folate(DHF); 5-hydroxy-omeprazole; 5-methyl-THF; pentaglutamyl-folate(THF); hexaglutamyl-folate(DHF); 6beta-hydroxytestosterone.
Boundary reactions, extracellular, leaves the system: hexaglutamyl-folate(THF); heptaglutamyl-folate(DHF); heptaglutamyl-folate(THF); L-arabitol; acetaldehyde; acetone; type III A glycolipid; type IIIAb; N-acetylglucosamine; acetylcholine; sialyl(1,3)-sialyl(2,6)-galactosylgloboside; sialyl(2,3)-sialyl(2,6)-galactosylgloboside; 3,8-LD1; disialylgalactosylgloboside; VI3NeuAc-nLc6Cer; adenine; adenosine; ADP; ADP-ribose-2-phosphate; etiocholan-3alpha-ol-17-one 3-glucuronide; 1-alkyl-2-lysoglycerol-3-phosphocholine; AKG; beta-alanine; aldosterone; AMP; androsterone; androsterone-glucuronide; antipyrine; alpha-pinene-oxide; (+)-alpha-pinene; 20alpha-hydroxy-4-pregnen-3-one; L-arabinose; bilirubin-bisglucuronoside; bilirubin-monoglucuronoside; bilirubin; cAMP; beta-carotene; (-)-trans-carveol; calcitroic acid; cys-gly; cholate; glycocholate; taurocholate; glycochenodeoxycholate; taurochenodeoxycholate; citrate; CMP; CO; coumarin; creatine; cytosine; cortisol; corticosterone; cytidine; deoxycytidine; deoxyadenosine; 5-deoxyadenosine; debrisoquin; deoxyguanosine; dehydroascorbic acid; dehydroepiandrosterone sulfate; dihydrofolate; digalactosylceramidesulfate; deoxyinosine; edaravone; 2,6-dimethylheptanoyl-carnitine; dopamine-3-O-sulfate; deoxyribose; deoxyuridine; aflatoxin B1-exo-8,9-epoxide; ebastine; hydroxylated-ebastine; estradiol-17beta; 16-glucuronide-estriol; estrone-glucuronide; estrone 3-sulfate; formate; III3Fuc-nLc6Cer; glycolipid; fucacgalfucgalacglcgalgluside heparan sulfate; IV3NeuAc,III3Fuc-nLc4Cer; IV3Neu5Ac,III4Fuc-Lc4Cer; fucfuc132galacglcgal14acglcgalgluside heparan sulfate; fucfucfucgalacglc13galacglcgal14acglcgalgluside heparan sulfate; fucfucfucgalacglcgal14acglcgalgluside heparan sulfate; lacto-N-fucopentaosyl-III-ceramide; fucgalfucgalacglcgalgluside heparan sulfate; fucosyl-galactosylgloboside; 6-deoxy-L-galactose; gal-glcnac-gal-globoside; galfuc12gal14acglcgalgluside heparan sulfate; galfucgalacglcgal14acglcgalgluside heparan sulfate; galgalfucfucgalacglcgalacglcgal14acglcgalgluside heparan sulfate; galgalgalthcrm heparan sulfate; globoside; GD1beta; (5-L-glutamyl)-L-amino acid; GD1c; GDP; betaine; glycerate; GMP; GP1c; GP1calpha; GQ1b; GQ1balpha; guanosine; GT1a; GSSG; GTP; guanine; H2O2; 4-hydroxy-17beta-estradiol; umbelliferone; 6-hydroxypaclitaxel; hypoxanthine; IDP; IMP; inosine; leukotriene A4; leukotriene B4; leukotriene C4; LTD4; leukotriene E4; limonene; maltose; maltotriose; methanol; L-metanephrine; 3-mercaptolactate-cysteine-disulfide; methylglyoxal; NAD+; NADP+; nifedipine; hydroxy-nifedipine; NO; norepinephrine sulfate; O2-; 9-O-acetylated-GD3; 9-O-acetylated-GT3; hydroxide; omeprazole; (1R,2S)-naphthalene 1,2-oxide; [protein]-L-lysine; perillyl alcohol; phenylacetylglutamine; phylloquinone; progesterone; D-proline; prostaglandin D2.
Boundary reactions, extracellular, leaves the system: prostaglandin E1; prostaglandin E2; prostaglandin F2alpha; pyridoxamine; pyridoxal; ribitol; retinoyl-glucuronide; ribose; D-serine; (S)-3-sulfolactate; sphingosylphosphorylcholine; sphinganine-1-phosphate; sphingosine-1-phosphate; serotonin; starch structure 1; starch structure 2; succinate; sucrose; D-tagatose; taurine; paclitaxel; thiocyanate; THF; thymine; thymidine; thyroxine; tolbutamide; trehalose; triiodothyronine; 3,5,3-triiodothyronine-4-sulfate; testosterone; testosterone glucuronide; testosterone sulfate; thiosulfate; thromboxane A2; tyramine-O-sulfate; UDP; UMP; uracil; urea; uridine; UTP; vitamin D2; vitamin D3; 12-hydroxydodecanoic acid; 14-hydroxytetradecanoic acid; 16-hydroxyhexadecanoic acid; 19-hydroxytestosterone; galactosylglycerol; maltodecaose; phenylacetylglycine; XTP; itaconate; estriol; etiocholanolone; D-ornithine; D-arginine; ADP-glucose; ADP-mannose; D-ribulose; creatinine; glucose-1,6-bisphosphate; hyodeoxycholate; glycodeoxycholate; L-iduronic acid; 4-nitrophenyl-phosphate; 5-L-gamma-glutamyl; agmatine; D-glucitol; G00022; G00032; G00086; N-acetyl-D-mannosamine; orotate; pyridoxal-phosphate; spermine dialdehyde; xanthurenate; homovanillate; G00040; G00079; G00082; G00083; V3(NeuAc)2-Gb5Cer; n5m2masn; coproporphyrin I; coproporphyrin III; gpi_sig; dgpi_prot heparan sulfate; dem2emgacpail_prot heparan sulfate; glcnac-alpha-1,4-core 2; 3-deoxy-D-glycero-D-galacto-2-nonulosonic acid; eumelanin; core 5; core 7; core 8; mem2emgacpail_prot heparan sulfate; 4-hydroxyretinoic acid; m3gacpail_prot heparan sulfate; spermine; dolichol; glycogen; albumin; 1-Acyl Phosphoglycerol; Fatty Acid 9-Cis-Retinol; adrenic acid; eicosanoate; arachidonate; ATP; Beta-Tocopherol; DPA; ceramide-1P pool; DHA; 1,2-diacylglycerol-LD-TAG pool; (4Z,7Z,10Z,13Z,16Z)-DPA; dihomo-gamma-linolenate; omega-3-arachidonic acid; elaidate; Ley Glycolipid; Leb Glycolipid; (S)-Glycerate; glycogenin G4G7; Glycogen, Structure 4 (Glycogenin-1,6-{2[1,4-Glc], [1,4-Glc]}); Glycogen, Structure 5 (Glycogenin-2[1,4-Glc]); palmitolate; cerotic acid; histamine; margaric acid; lignocerate; (6Z,9Z)-octadecadienoic acid; gamma-linolenate; 2-lysolecithin pool; 1-acylglycerol-3P pool; nervonic acid; PC-LD pool; PE-LD pool; PG-CL pool; PS-LD pool; pentadecylic acid; retinyl-ester; 9-cis-retinol; 11-cis-retinol; stearidonic acid; TAG-VLDL pool; (6Z,9Z,12Z,15Z,18Z,21Z)-THA; (9Z,12Z,15Z,18Z,21Z)-TPA; (6Z,9Z,12Z,15Z,18Z)-TPA; (9Z,12Z,15Z,18Z)-TTA; EPA; myristic acid; cis-vaccenic acid.
Boundary reactions, extracellular, leaves the system: Cholesterol Ester; cholesterol-ester pool; cholest-5-ene-3beta,7alpha,24(S)-triol; cholest-5-ene-3beta,7alpha,25-triol; cholest-5-ene-3beta,7alpha,27-triol; 4-aminobutanal; 6-[(1S,2R)-1,2-dihydroxy-3-triphosphooxypropyl]-7,8-dihydropterin; CTP; dGMP; dGTP; glycerone; DHAP; dTMP; dTTP; FAD; formaldehyde; glucose-1-phosphate; isomaltose; 3-keto-beta-D-galactose; lactose-6-phosphate; 3-ketolactose; gamma-glutamyl-beta-cyanoalanine; uroporphyrinogen I; coproporphyrinogen I; gamma-glutamyl-3-aminopropiononitrile; GM2; GM1; PRPP; UDP-glucose; prostaglandin H2; prostaglandin I2; CDP; dTDP; L-3-cyanoalanine; antichymotrypsin; antitrypsin; apoA1; fibrinogen; haptoglobin; plasminogen; prothrombin; MAM00186e; chitobiose; taurolithocholate; glycolithocholate; tauroursodeoxycholate; glycoursodeoxycholate; sulfochenodeoxycholate; Gm4-Pool; glutathionyl-leukotriene C4; S-glutathionyl-2-4-dinitrobenzene; S-glutathionyl-ethacrynic acid; lithocholate; ursodeoxycholate; sulfoglycolithocholate; sulfotaurolithocholate; reverse triiodthyronine; prostaglandin A1; prostaglandin A2; prostaglandin B1; prostaglandin B2; prostaglandin C1; prostaglandin C2; prostaglandin D1; prostaglandin D3; prostaglandin E3; prostaglandin F1alpha; prostaglandin F2beta; prostaglandin G2; malonyl-CoA; eicosanoyl-CoA; CoA; 3-oxodocosanoyl-CoA; spermine monoaldehyde; spermidine monoaldehyde 2; spermidine dialdehyde; hypothiocyanite; spermidine monoaldehyde 1; maltopentaose; beta-casomorphin; beta-casomorphin (1-6); neocasomorphin; neocasomorphin (1-5); apelin-13; apelin-(1-12); maltoheptaose; maltononaose; Cyanosulfurous Acid Anion; Cyanate; 2,3-cyclic-UMP; 3-UMP; kinetensin; kinetensin 1-7; kinetensin 1-8; neuromedin N; neuromedin N(1-4); kinetensin 1-3; kinetensin 4-8; N-acetyl-seryl-aspartyl-lysyl-proline; N-acetyl-seryl-aspartate; lysyl-proline; hypochlorite; nitryl-chloride; gamma-CEHC-glucuronide; gamma-carboxyethyl-hydroxychroman; UDP-galactose; ceramide pool; D-galactosyl-N-acylsphingosine; alloxan; CDP-ethanolamine; 1,2-Diacyl-Sn-Glycerol (Didodecanoyl, N-C12:0); alpha-CEHC-glucuronide; 3-carboxy-alpha-chromanol; hepoxilin A3; 3-Hydroxy Butyryl Carnitine; 3-Hydroxydodecanoylcarnitine; 3-Hydroxydecanoylcarnitine; 3-Hydroxyhexadecenoylcarnitine; 3-Hydroxyhexadecanoylcarnitine; 3-Hydroxy-Isovaleryl Carnitine; 3-Hydroxyoctadecadienoylcarnitine; 3-Hydroxyoctadecanoyl Carnitine; 3-Hydroxy-Octadecenoyl Carnitine; 3-Hydroxy-Tetradecanoyl Carnitine; 3-Hydroxy Tetradecenoyl-7-Carnitine; 3-Hydroxy Trans7,10-Hexadecadienoyl Carnitine; 3-Hydroxy Trans5,8Tetradecadienoyl Carnitine; Decenoyl Carnitine; Decanoyl Carnitine; Sebacoyl Carnitine; Dodecanedioyl Carnitine; Hexadecanedioic Acid Mono-L-Carnitine Ester; malonyl-carnitine; O-butanoylcarnitine; Succinyl Carnitine; Tiglyl Carnitine; Glutaryl Carnitine; Hexanoyl Carnitine; Adipoyl Carnitine; Octenoyl Carnitine; L-octanoylcarnitine; Suberyl Carnitine; Dodecenoyl Carnitine; dodecanoylcarnitine; Decadienoyl Carnitine; cis-erucic acid; behenic acid; Docosanedioicacid; Isovaleryl Carnitine; Tetradecadienoyl Carnitine.
Boundary reactions, extracellular, leaves the system: Tetradecenoyl Carnitine; cobamide-coenzyme; D-alanyl-D-alanine; Beta-Glucans; carnosine; 3alpha,12alpha-dihydroxy-5beta-cholanate; Beta Glucan-Glycocholate Complex; Beta Glucan-Taurocholic Acid Complex; Beta Glucan-Taurodeoxycholic Acid Complex; Glycyl-Glycine; Glycylsarcosine; Gums; Guar Gum-Deoxyxholic Acid Complex; Guar Gum-Glycocholate Complex; Guar Gum-Taurocholic Acid Complex; Leucyl-Glycine; Leucylleucine; Pectin; Pectin-Deoxycholic Acid Complex; Pectin-Glycocholate Complex; Pectin-Taurocholic Acid Complex; Psyllium; Psillium-Glycocholic Acid Complex; Psyllium-Taurocholic Acid Complex; Psyllium-Taurodeoxycholic Acid Complex; S-Sulfo-L-Cysteine; taurodeoxycholate; cysteamine; dephospho-CoA; FMN; hypotaurine; phosphopantetheine; pantetheine; ubiquinone; ubiquinol; 4-hydroxyphenylpyruvate; 3-methyl-2-oxobutyrate; 2-oxo-3-methylvalerate; 4-methyl-2-oxopentanoate; 5-methylthioadenosine; 5-oxoproline; SAH; AICAR; anthranilate; N-carbamoyl-L-aspartate; 2-phospho-D-glycerate; 5-hydroxyindoleacetate; 3-ureidopropionate; phosphocholine; L-cystathionine; dCMP; dimethylglycine; ethanolamine-phosphate; sn-glycerol-3-PC; glyceraldehyde; guanidinoacetate; homocysteine; isocitrate; 4-hydroxy-2-quinolinecarboxylic acid; L-2-aminoadipate; kynurenine; PEP; quinolinate; xanthosine-5-phosphate; xanthosine; 3-phospho-D-glycerate; 3-hydroxyanthranilate; UDP-glucuronate; 3-hydroxy-L-kynurenine; nicotinate ribonucleotide; orotidine-5-phosphate; sn-glycerol-3-phosphate; argininosuccinate; O-acetylcarnitine; O-propanoylcarnitine; (6Z,9Z)-octadecadienoylcarnitine; octadecenoylcarnitine(5); stearoylcarnitine; L-palmitoylcarnitine; palmitoleoyl-carnitine; 3-Methyl-Thio-Propionate; 8,9-EET; 12(S)-HPETE; 15(S)-HPETE; 15-Keto-Prostaglandin F2A; 21-hydroxypregnenolone; 2-oxoadipate; 4-hydroxyphenyllactate; 3-hydroxyisobutyrate; hydracrylate; 3-(3-Hydroxy-Phenyl)Propionate Hydroxy Derivative Glucuronide; 3-Methylhistidine; 3-ureidoisobutyrate; 4-acetamidobutanoate; gamma-butyrobetaine; dihydrothymine; 5,6-Dihydrouracil; 5(S)-HPETE; provitamin D3; Acetyl-Glycine; Acetyl-L-Lysine; N-acetylornithine; Acetyl-Threonine; Adipic Acid; 2-Hydroxyadipic Acid; SAM; 19-Hydroxyandrost-4-Ene-3,17-Dione; O-Arachidonoyl Ethanolamine; biliverdin; (S)-2-aminobutanoate; N-acetylmethionine; 13(S)-HPODE; 5(S)-HETE; prostaglandin J2; lipoxin A4; lipoxin B4; anandamide; 5,6-EET; 11,12-EET; 14,15-EET; 9(10)-EpOME; 12(13)-EpOME; 6-oxo-prostaglandin F1alpha; 5beta-cholestane-3alpha,7alpha,12alpha,24s,25-pentol; 8-Dehydrocholesterol; N-acetyl-L-alanine; N-acetyl-L-asparagine; beta-hydroxy-beta-methylbutyrate; 3-O-methyldopa; 6-trans-LTB4; 15(S)-HETrE; Cis,Cis-11,14-Eicosadienoic Acid; 15-deoxy-PGD2; androsterone sulfate; 5,12,20-TriHETE; 15(S)-HEPE; leukotriene B5; 14,15-DiHETE; cortisone; C12:0-Ethanolamide, Didecanoyl Ethanolamide; Dihomo-Gamma-Linolenoyl Ethanolamide; Docosahexaenoyl Ethanolamide; Docosatetraenoyl Ethanolamide (22:4, Delta 7, 10, 13, 16); Dodecanedioic Acid; (9E)-octadecenoylcarnitine; N-formimino-L-glutamate; methylmalonate; Heptadecanoyl Thanolamide (C17:0); Hexadecenoyl Ethanolamide, C16:1-Ethanolamide (Delta 9); Hexadecanediocacid.
Boundary reactions, extracellular, leaves the system: homogentisate; homocarnosine; Homocitrulline; hexanoyl-CoA; 20-COOH-LTB4; 20-OH-LTB4; Linoleoyl Ethanolamide; linoleic-carnitine; L-pipecolate; lathosterol; 1-Arachidonoyl Glycerol; 1-Linoleoylglycerol; 1-Oleoylglycerol; 1-Palmitoylglycerol; 1-Stearoylglycerol; (R)-mevalonate; inositol-1-phosphate; N-acetyl-L-aspartate; N-(omega)-hydroxyarginine; Oleoyl Ethanolamide; 1-Arachidonoylglycerophosphoinositol; 1-Palmitoylglycerophosphoinositol; 1-Stearoylglycerophosphoinositol; 2-Linoleoylglycerophosphocholine; 2-Oleoylglycerophosphocholine; 2-Palmitoylglycerophosphocholine; 2-Stearoylglycerophosphocholine; 1-Arachidonoyl-Glycero-3-Phosphocholine; 1-Docosahexaenoylglycerophosphocholine; 1-Eicosadienoylglycerophosphocholine (Delta 11,14); 1-Eicosatrienoylglycerophosphocholine (Delta 11, 14, 17); 1-Heptadecanoylglycerophosphocholine; 1-Linoleoylglycerophosphocholine (Delta 9,12); 1-Myristoylglycerophosphocholine; 1-Pentadecanoylglycerophosphocholine, Sn1-Lpc (15:0); 1-Octadeca-Trienoylglycerophosphocholine, Sn1-Lpc (18:3, Delta 9, 12, 15); 1-Octadeca-Trienoylglycerophosphocholine, Sn1-Lpc (18:3, Delta 6, 9, 12); 1-Nonadecanoylglycerophosphocholine, Sn1-Lpc (19:0); 1-Eicosenoylglycerophosphocholine (Delta 11) ,Sn1-Lpc (20:1); 1-Dihomo-Linolenoylglycerophosphocholine (20:3, Delta 8, 11, 14), Lysopc A C20:3; 1-Eicosatetraenoylglycerophosphocholine (Delta 8, 11, 14, 17), Sn1-Lpc (20:4); 1-Eicosapentenoylglycerophosphocholine (Delta 5, 8, 11, 14, 17), Sn1-Lpc (20:5); 1-Docosatetraenoylglycerophosphocholine (Delta 7, 10, 13, 16), Sn1-Lpc (22:4); 1-Docosapentenoylglycerophosphocholine (Delta 7, 10, 13, 16, 19), Sn1-Lpc (22:5)-W3; 1-Docosapentenoylglycerophosphocholine (Delta 4, 7, 10, 13, 16), Sn1-Lpc (22:5)-W6; 1-Docosahexenoylglycerophosphocholine (Delta 4, 7, 10, 13, 16, 19), Sn1-Lpc (22:6); 1-Lignocericylglycerophosphocholine (24:0), Lysopc A C24; Lysopc A C26:1 (Delta 5); Lysopc A C28:0; Lysopc A C28:1 (Delta 5); 1-Oleoylglycerophosphocholine (Delta 9); 1-Palmitoylglycerophosphocholine; 1-Palmitoleoylglycerophosphocholine (Delta 9); 1-Stearoylglycerophosphocholine; L-hydroxylysine; 1-Didecanoylglycerophosphoethanolamine (C12:0 Pe); 1-Tridecanoylglycerophosphoethanolamine (C13:0 Pe); 1-Myristoylglycerophosphoethanolamine (C14:0 Pe); 1-Pentadecanoylglycerophosphoethanolamine (C15:0 Pe); 1-Hexadecenoylglycerophosphoethanolamine (C16:1 Pe, Delta 9); 1-Heptadecanoylglycerophosphoethanolamine (C17:0 Pe); 1-Eicosatrienoylglycerophosphoethanolamine (Delta 11, 14, 17), Lpe (20:3); 1-Docosatetraenoyglycerophosphoethanolamine (22:4, Delta 7, 10, 13, 16); 1-Docosahexenoylglyceroethanolamine (Delta 4, 7, 10, 13, 16, 19), Lpe (22:6); 2-Linoleoylglycerophosphoethanolamine; 1-Arachidonoyl-Sn-Glycero-3-Phosphoethanolamine; 1-Dihomo-Linolenoylglycerophosphoethanolamine (20:3, Delta 8, 11, 14); 1-Linoleoylglycerophosphoethanolamine (Delta 9,12); Pentadecanoyl Thanolamide (C15:0); 1-Oleoylglycerophosphoethanolamine (Delta 9); 1-Palmitoylglycerophosphoethanolamine; 1-Stearoylglycerophosphoethanolamine; Palmitoylethanolamide; saccharopine; Sebacicacid; Sm (D18:0/24:1), Sphingomyelin; Sm (D18:1/14:0), Sphingomyelin; Sm (D18:1/15:0), Sphingomyelin; Sm (D18:1/16:0), Sphingomyelin; Sm (D18:1/16:1), Sphingomyelin; Sm (D18:1/17:0), Sphingomyelin; Sm (D18:1/18:0), Sphingomyelin; Sm (D18:1/18:1), Sphingomyelin; Sm (D18:1/20:0), Sphingomyelin; Sm (D18:1/20:1), Sphingomyelin; Sm (D18:1/21:0), Sphingomyelin; Sm (D18:1/22:0), Sphingomyelin; Sm (D18:1/22:1), Sphingomyelin; Sm (D18:1/23:0), Sphingomyelin; Sm (D18:0/24:0), Sphingomyelin; Sm (D18:0/25:0), Sphingomyelin; Stearoyl Ethanolamide; Suberic Acid; Cia-5,8, Tetradecadienoic Acid; C14:0-Ethanolamide, Tetradecanoyl Ethanolamide; threonate; N6,N6,N6-trimethyl-L-lysine; Tridecanoyl Thanolamide (C13:0); tetradecenoylcarnitine(5); thromboxane B2; urocanate; 10-HETE; 1-Vaccenoyl-Cholesterol, Cholesterol-Ester (18:1, Delta 11); 1-Linoleoyl-Cholesterol, Cholesterol-Ester (18:2, Delta 9, 12); 1-Gamma-Linolenoyl-Cholesterol, Cholesterol-Ester (18:3, Delta 6, 9, 12); Cholesteryl Arachidonate, Cholesterol-Ester (20:4, Delta 5,8,11,14); 1-Timnodnoyl-Cholesterol, Cholesterol-Ester (20:5, Delta 5,8,11,14,17); Cholesteryl Docosahexanoate, Cholesterol-Ester (22:6, Delta 4,7,10,13,16,19); Acetyl Isoleucine (Chemspider Id: 9964364); N-Acetylleucine; Acetylhomoserine; Phenylacetylglycine_phacgly; 3-(3-Hydroxy-Phenyl)Propionate; 3-methoxytyramine; 5-aminolevulinate; D-Arabitol; N-acetyl-L-glutamate; allantoin; cis-gondoic acid; lauric acid; Glycerol 2-Phosphate; glycolate; L-cysteate; OAA; phenylacetate; Phenyllactate; 3-phosphoserine; (9E)-tetradecenoic acid; 3-Hydroxycinnamic Acid; 3-Hydroxyphenylpropionic Acid (3-Hppa); hippurate; benzoate; P-Cresol; P-Cresol Sulfate; Indoxyl Sulfate; normetanephrine; 16alpha-hydroxyestrone; retinal; maltotetraose; L-Prolinylglycine; dihydrobiopterin; tetrahydrobiopterin; Alanyl-Arginyl-Cysteine; Alanyl-Arginyl-Glycine; Alanyl-Asparaginyl-Leucine; Alanyl-Glycyl-Lysine; Alanyl-Histidyl-Alanine; Alanyl-Lysine-Threonine; Arginyl-Alanyl-Alanine; Arginyl-Alanine-Phenylalanine.